One subsystem of Lactobacillus salivarius strain NCIMB8816 (Tjmoutinho/Lactobacillus), a genome-scale metabolic model of Ligilactobacillus salivarius: 12 reactions and 16 genes.
The model file names no subsystems; reactions are grouped by the subsystem or pathway that their identifiers have in BiGG, VMH, KEGG or MetaCyc, so a group may be only a fragment of its pathway.

1. Succinate-semialdehyde:NADP+ oxidoreductase, EC 1.2.1.16, 1.2.1.79
   H2O + NADP + 4-Oxobutanoate => NADPH + Succinate + 2 H+  (cytosol)
   Genes: 1624__SBML_DOT/SBML_DOT__peg_._219

2. N-Acetyl-L-aspartate amidohydrolase, EC 3.5.1.15
   H2O + N-Acetyl-L-aspartate <=> Acetate + L-Aspartate  (cytosol)
   Genes: 1624__SBML_DOT/SBML_DOT__peg_._412 or 1624__SBML_DOT/SBML_DOT__peg_._664

3. L-Aspartate:ammonia ligase (AMP-forming), EC 6.3.1.1, 6.3.5.4
   ATP + NH3 + L-Aspartate => PPi + AMP + 2 H+ + L-Asparagine  (cytosol)
   Genes: 1624__SBML_DOT/SBML_DOT__peg_._1717

4. L-Asparagine amidohydrolase, EC 3.5.1.1, 3.5.1.38
   H2O + L-Asparagine => NH3 + L-Aspartate  (cytosol)
   Genes: 1624__SBML_DOT/SBML_DOT__peg_._100 or 1624__SBML_DOT/SBML_DOT__peg_._240

5. L-Aspartate:2-oxoglutarate aminotransferase, EC 2.6.1.1
   2-Oxoglutarate + L-Aspartate <=> L-Glutamate + Oxaloacetate  (cytosol)
   Genes: 1624__SBML_DOT/SBML_DOT__peg_._1098 or 1624__SBML_DOT/SBML_DOT__peg_._1439 or 1624__SBML_DOT/SBML_DOT__peg_._400

6. L-Glutamate:ammonia ligase (ADP-forming), EC 6.3.1.2
   ATP + NH3 + L-Glutamate => ADP + Phosphate + L-Glutamine + H+  (cytosol)
   Genes: 1624__SBML_DOT/SBML_DOT__peg_._1309

7. L-Glutamate:NADP+ oxidoreductase (deaminating), EC 1.4.1.3, 1.4.1.4
   H2O + NADP + L-Glutamate <=> NADPH + NH3 + 2-Oxoglutarate + H+  (cytosol)
   Genes: 1624__SBML_DOT/SBML_DOT__peg_._218

8. L-Citrulline:L-aspartate ligase (AMP-forming), EC 6.3.4.5
   ATP + L-Aspartate + Citrulline <=> PPi + AMP + 2 H+ + L-Argininosuccinate  (cytosol)
   Genes: 1624__SBML_DOT/SBML_DOT__peg_._1103

9. 2-(Nomega-L-arginino)succinate arginine-lyase (fumarate-forming), EC 4.3.2.1
   L-Argininosuccinate <=> L-Arginine + Fumarate  (cytosol)
   Genes: 1624__SBML_DOT/SBML_DOT__peg_._1102

10. Succinate-semialdehyde:NAD+ oxidoreductase, EC 1.2.1.16, 1.2.1.24
   H2O + NAD + 4-Oxobutanoate => NADH + Succinate + 2 H+  (cytosol)
   Genes: 1624__SBML_DOT/SBML_DOT__peg_._219

11. Carbon-dioxide:ammonia ligase (ADP-forming,carbamate-phosphorylating), EC 6.3.4.16, 6.3.4.16-
   H2O + 2 ATP + CO2 + NH3 <=> 2 ADP + Phosphate + 3 H+ + Carbamoylphosphate  (cytosol)
   Genes: 1624__SBML_DOT/SBML_DOT__peg_._1140

12. L-Alanine:NAD+ oxidoreductase (deaminating), EC 1.4.1.1
   H2O + NAD + L-Alanine <=> NADH + NH3 + Pyruvate + H+  (cytosol)
   Genes: 1624__SBML_DOT/SBML_DOT__peg_._829 or 1624__SBML_DOT/SBML_DOT__peg_._830

Subsystem: Alanine, aspartate and glutamate metabolism